One subsystem of EMBL GEMs Prevotella copri DSM 18205, a genome-scale metabolic model of Prevotella copri DSM 18205: 9 reactions and 1 gene.
The model file names no subsystems; reactions are grouped by the subsystem or pathway that their identifiers have in BiGG, VMH, KEGG or MetaCyc, so a group may be only a fragment of its pathway.

reaction | equation | compartment | EC | gene rule | PMID
3OXOADPt LPAREN ex RPAREN | 3-Oxoadipate [extracellular space] <-> 3-Oxoadipate [periplasm] | several | - | - | -
Deoxyadenosine transport via diffusion (extracellular to periplasm) | Deoxyadenosine [extracellular space] <-> Deoxyadenosine [periplasm] | several | - | - | -
Deoxycytidine transport via diffusion (extracellular to periplasm) | Deoxycytidine [extracellular space] <-> Deoxycytidine [periplasm] | several | - | - | -
Deoxyuridine transport via diffusion (extracellular to periplasm) | Deoxyuridine [extracellular space] <-> Deoxyuridine [periplasm] | several | - | - | -
Fe-enterobactin transport via ton system (extracellular) | Fe-enterobactin [extracellular space] + H+ [periplasm] -> H+ [cytosol] + Fe-enterobactin [periplasm] | several | - | - | -
Guanine transport via diffusion (extracellular to periplasm) | Guanine [extracellular space] <-> Guanine [periplasm] | several | - | LK433_RS03650 | -
KDO(2)-lipid IV A transport via vector (periplasm to extracellular) | KDO(2)-lipid IV(A) [periplasm] -> KDO(2)-lipid IV(A) [extracellular space] | several | - | - | -
Salmochelin S4 Fe III transport via ton system extracellular | H+ [periplasm] + Salmochelin-S4-Fe-III [extracellular space] -> H+ [cytosol] + Salmochelin-S4-Fe-III [periplasm] | several | - | - | -
Toluene  outer membrane porin transport | Toluene [extracellular space] <-> Toluene [periplasm] | several | - | LK433_RS03650 | -

Subsystem: Transport, Outer Membrane